GCA_010669225.1 (dienerlab/2026_strain_course): itaconate degradation
Organism: an organism or community that the file does not name
4 reactions and 2 genes.

1. Succinate:CoA ligase (GDP-forming), EC 6.2.1.4
   CoA + GTP + Succinate -> Phosphate + GDP + Succinyl-CoA  (cytosol)
   Genes: CP048627_1_2087 and CP048627_1_2088

2. Succinate:CoA ligase (IDP-forming), EC 6.2.1.4
   CoA + Succinate + ITP -> Phosphate + Succinyl-CoA + IDP  (cytosol)
   Genes: CP048627_1_2087 and CP048627_1_2088

3. Itaconate:CoA ligase (IDP-forming), EC 6.2.1.4
   H+ + CoA + ITP + Itaconate <-> Phosphate + IDP + Itaconyl-CoA  (cytosol)
   Genes: CP048627_1_2087 and CP048627_1_2088

4. Itaconate:CoA ligase (GDP-forming), EC 6.2.1.4
   H+ + CoA + GTP + Itaconate <-> Phosphate + GDP + Itaconyl-CoA  (cytosol)
   Genes: CP048627_1_2087 and CP048627_1_2088

Genes: CP048627_1_2087, CP048627_1_2088